One subsystem of 1009464.3 (emmamglass/PATHGENN), a genome-scale metabolic model of Gardnerella vaginalis HMP9231: 3 reactions and 6 genes.
The model file names no subsystems; reactions are grouped by the subsystem or pathway that their identifiers have in BiGG, VMH, KEGG or MetaCyc, so a group may be only a fragment of its pathway.
The model names genes by KEGG entries, such as lrs:PX52LOC_03356. These are probably homologs, not this organism's own genes.

1. R06099, EC 3.2.1.23
   LacCer + H2O ⇌ alpha-D-Galactose + Glucocerebroside  (cytosol)
   Genes: lrs:PX52LOC_03356 or bbp:BBPR_0482 or gvh:HMPREF9231_1385 or alus:STSP2_02529

2. Sulfatide sulfohydrolase, EC 3.1.6.1, 3.1.6.8
   Sulfatide + H2O ⇌ Sulfate + H+ + Cerebroside  (cytosol)
   Genes: vir:X953_15095

3. Acylneuraminyl hydrolase, EC 3.2.1.18
   Cerebroside + 5-acetamido-3,5-dideoxy-D-glycero-beta-D-galacto-non-2-ulopyranosonate ⇌ GM4 + H2O  (cytosol)
   Genes: gvh:HMPREF9231_0063

Genes: lrs:PX52LOC_03356, bbp:BBPR_0482, gvh:HMPREF9231_1385, alus:STSP2_02529, gvh:HMPREF9231_0063, vir:X953_15095

Subsystem: Sphingolipid metabolism